One subsystem of 1496.2545.PATRIC.KEGGprot.bhi (csbl/cdifficile_diet_interactions), a genome-scale metabolic model of an organism or community that the file does not name: 7 reactions and 4 genes.
The model file names no subsystems; reactions are grouped by the subsystem or pathway that their identifiers have in BiGG, VMH, KEGG or MetaCyc, so a group may be only a fragment of its pathway.
Identifiers like mgy:MGMSRv2__3679 are KEGG genes, often of other species, which seem to stand in for this genome's matching genes.

1. Dienelactone Hydrolase, EC 3.1.1.45
   2-Chloro-5-methyl-cis-dienelactone + H2O ⇌ 2-Chloro-5-methylmaleylacetate + H+  (cytosol)
   Genes: mgy:MGMSRv2__3679 or pla:Plav_2252

2. Dienelactone Hydrolase, EC 3.1.1.45
   3-Chloro-2-methylmaleylacetate + H+ → 3-Chloro-2-methyldienelactone + H2O  (cytosol)
   Genes: mgy:MGMSRv2__3679 or pla:Plav_2252

3. Toluene,NADPH:oxogen oxidoreductase (2-hydroxylating), EC 1.14.13.7
   Toluol + NADPH + O2 + H+ → o-Cresol + H2O + NADP  (cytosol)
   Genes: marj:MARI_05380

4. o-Cresol,NADPH:oxogen oxidoreductase (2-hydroxylating), EC 1.14.13.7
   NADPH + O2 + H+ + o-Cresol → 3-Methylcatechol + H2O + NADP  (cytosol)
   Genes: marj:MARI_05380

5. 4-Methylmuconolactone lyase (decyclizing), EC 5.5.1.1, 5.5.1.7
   4-Methylmuconolactone → H+ + 3-Methyl-cis,cis-muconate  (cytosol)
   Genes: pdx:Psed_0821

6. muconate cycloisomerase, EC 5.5.1.1
   3-Methyl-cis,cis-muconate + H+ ⇌ 3-Methylmuconolactone  (cytosol)
   Genes: pdx:Psed_0821

7. 4-hydroxybenzaldehyde:NAD+ oxidoreductase, EC 1.2.1.28, 1.2.1.64
   p-Hydroxybenzaldehyde + H2O + NAD ⇌ NADH + 2 H+ + 4-Hydroxybenzoate  (cytosol)

Subsystem: Toluene degradation